SRR9220376.asm1 (Gibbons-Lab/2021_microbiome_course_data): Alternate Carbon and Nitrogen source, Amines and Polyamines Metabolism
Organism: an organism or community that the file does not name
11 reactions and 2 genes.
The model file names no subsystems; reactions are grouped by the subsystem or pathway that their identifiers have in BiGG, VMH, KEGG or MetaCyc, so a group may be only a fragment of its pathway.

reaction | equation | compartment | EC | gene rule | PMID
Betaine-aldehyde dehydrogenase | Betaine aldehyde + H2O + NADP+ → Glycine betaine + 2 H+ + NADPH | cytosol | 1.2.1.8 | - | -
Glycine betaine demethylase | Glycine betaine + H2O + O2 → N,N-Dimethylglycine + Formaldehyde + Hydrogen peroxide | cytosol | - | k141_8_38 | -
Dimethylglycine dehydrogenase | N,N-Dimethylglycine + H2O + NAD+ ⇌ Formaldehyde + H+ + NADH + Sarcosine | cytosol | - | - | -
Creatinase | Creatine cytosol + H2O → Sarcosine + Urea | cytosol | - | - | -
Carnitine 3 dehydrogenase | L-Carnitine + NAD+ → 3 dehydrocarnitine + H+ + NADH | cytosol | - | - | -
3 oxoacid CoA transferase  Succinyl CoA dehydrocarnitine | 3 dehydrocarnitine + Succinyl-CoA → 3 dehydrocarnitine coenzyme A + Succinate | cytosol | - | - | -
Glycine betaine CoA C acetyltransferase | CoA + 3 dehydrocarnitine coenzyme A ⇌ Acetyl-CoA + Glycine betaine coenzyme A | cytosol | - | - | -
Glycine betaine CoA thioesterase | Glycine betaine coenzyme A + H2O → CoA + Glycine betaine + H+ | cytosol | - | - | -
Creatinine iminohydrolase | Creatinine + H2O + H+ → N Methylhydantoin + Ammonium | cytosol | - | k141_10_427 | -
N methylhydantoinase  ATP hydrolysing | ATP + 2 H2O + N Methylhydantoin → N Carbamoylsarcosine + ADP + 2 H+ + Phosphate | cytosol | - | - | -
N carbamoylsarcosine amidohydrolase | N Carbamoylsarcosine + H2O + 2 H+ → CO2 + Ammonium + Sarcosine | cytosol | - | - | -

Genes: k141_10_427, k141_8_38